Galactose metabolism in Nitrobacter hamburgensis (strain X14 / DSM 10229)
Subsystem of Path2Models BMID000000141652, a genome-scale metabolic model of Nitrobacter hamburgensis (strain X14 / DSM 10229). It holds 10 reactions and 11 genes.
The model assigns no subsystems; reactions are grouped by the KEGG pathway of their KEGG reaction, so a group may be only a fragment of its pathway. Arrows are two-way because the pipeline did not curate directions.

1. alpha-D-Glucose 1-phosphate 1,6-phosphomutase, EC 5.4.2.10, 5.4.2.2, 5.4.2.5, 5.4.2.6, 5.4.2.8
   alpha-D-glucose 6-phosphate(2-) <=> alpha-D-glucose 1-phosphate(2-)  (intracellular)
   Genes: Nham_0458 or MetaCyc_GHP7_464_MONOMER

2. UTP:alpha-D-glucose-1-phosphate uridylyltransferase, EC 2.7.7.9
   H(+) + diphosphate(3-) + UDP-D-glucose(2-) <=> H(+) + UTP (3-) + alpha-D-glucose 1-phosphate(2-)  (intracellular)
   Genes: Nham_1131 or MetaCyc_GHP7_1150_MONOMER

3. UTP:D-Tagatose 6-phosphate 1-phosphotransferase, EC 2.7.1.11
   2 H(+) + D-tagatose 1,6-bisphosphate + UDP <=> UTP (3-) + D-tagatofuranose 6-phosphate(2-)  (intracellular)
   Genes: Nham_0911

4. ATP:D-tagatose-6-phosphate 1-phosphotransferase, EC 2.7.1.11, 2.7.1.144, 2.7.1.145, 2.7.1.56
   H(+) + D-tagatose 1,6-bisphosphate + ADP <=> ATP + D-tagatofuranose 6-phosphate(2-)  (intracellular)
   Genes: Nham_0911

5. CTP:D-Tagatose 6-phosphate 1-phosphotransferase, EC 2.7.1.11
   2 H(+) + D-tagatose 1,6-bisphosphate + CDP <=> CTP(3-) + D-tagatofuranose 6-phosphate(2-)  (intracellular)
   Genes: Nham_0911

6. ITP:D-Tagatose 6-phosphate 1-phosphotransferase, EC 2.7.1.11
   2 H(+) + D-tagatose 1,6-bisphosphate + IDP <=> ITP(3-) + D-tagatofuranose 6-phosphate(2-)  (intracellular)
   Genes: Nham_0911

7. ATP:alpha-D-glucose 6-phosphotransferase, EC 2.7.1.1, 2.7.1.2
   H(+) + alpha-D-glucose 6-phosphate(2-) + ADP <=> ATP + alpha-D-glucose  (intracellular)
   Genes: Nham_4371 or Nham_2098

8. alpha-D-Glucose 6-phosphate phosphohydrolase, EC 3.1.3.9
   H2O + alpha-D-glucose 6-phosphate(2-) <=> phosphate + alpha-D-glucose  (intracellular)
   Genes: Nham_2098 or Nham_4371

9. UDP-glucose 4-epimerase, EC 5.1.3.2
   UDP-D-glucose(2-) <=> UDP-alpha-D-galactose  (intracellular)
   Genes: Nham_1293 or Nham_3022 or MetaCyc_GHP7_1314_MONOMER or MetaCyc_GHP7_3073_MONOMER

10. UDP-D-galactopyranose furanomutase, EC 5.4.99.9
   UDP-alpha-D-galactose <=> UDP-alpha-D-galactofuranose  (intracellular)